Biosynthesis of amino acids - Marinobacterium sp. LSUCC0821
KEGG pathway marl01230
Organism: Marinobacterium sp. LSUCC0821 (Prokaryotes > Bacteria > other Gammaproteobacteria > Marinobacterium)
The steps and any description are KEGG's general ones. This genome's genes are matched to them by orthology.
Only part of this genome's gene assignments is listed here.
Class: Pathway map

This map presents a modular architecture of the biosynthesis pathways of twenty amino acids, which may be viewed as consisting of the core part and its extensions. The core part is the KEGG module for conversion of three-carbon compounds from glyceraldehyde-3P to pyruvate, together with the pathways around serine and glycine. This KEGG module is the most conserved one in the KEGG MODULE database and is found in almost all the completely sequenced genomes. The extensions are the pathways containing the reaction modules RM001, RM033, RM032, and RM002 for biosynthesis of branched-chain amino acids (left) and basic amino acids (bottom), and the pathways for biosynthesis of histidine and aromatic amino acids (top right). It is interesting to note that the so-called essential amino acids that cannot be synthesized in human and other organisms generally appear in these extensions. Furthermore, the bottom extension of basic amino acids appears to be most divergent containing multiple pathways for lysine biosynthesis and multiple gene sets for arginine biosynthesis.

Valine/isoleucine biosynthesis, pyruvate => valine / 2-oxobutanoate => isoleucine (module M00019, complete in this genome)
1) Pyruvate => (S)-2-Acetolactate. (S)-2-Acetolactate + CO2 <=> 2 Pyruvate (R00226, EC 2.2.1.6). Catalysed by acetolactate synthase I/II/III large subunit: HH196_11455; acetolactate synthase I/III small subunit: ilvN (HH196_11460).
2) (S)-2-Acetolactate <=> 3-Hydroxy-3-methyl-2-oxobutanoic acid (R05071, EC 1.1.1.86). Catalysed by ketol-acid reductoisomerase: ilvC (HH196_11500).
3) 3-Hydroxy-3-methyl-2-oxobutanoic acid => (R)-2,3-Dihydroxy-3-methylbutanoate. (R)-2,3-Dihydroxy-3-methylbutanoate + NADP+ <=> 3-Hydroxy-3-methyl-2-oxobutanoic acid + NADPH + H+ (R04440, EC 1.1.1.86). Catalysed by ketol-acid reductoisomerase: ilvC.
  Alternative to steps 2-3: (S)-2-Acetolactate => (R)-2,3-Dihydroxy-3-methylbutanoate. (R)-2,3-Dihydroxy-3-methylbutanoate + NADP+ <=> (S)-2-Acetolactate + NADPH + H+ (R04439, EC 1.1.1.86). Catalysed by ketol-acid reductoisomerase: ilvC.
4) (R)-2,3-Dihydroxy-3-methylbutanoate => 3-Methyl-2-oxobutanoic acid. (R)-2,3-Dihydroxy-3-methylbutanoate <=> 3-Methyl-2-oxobutanoic acid + H2O (R04441, EC 4.2.1.9). Catalysed by dihydroxy-acid dehydratase: ilvD (HH196_09420).
5) 3-Methyl-2-oxobutanoic acid <=> L-Valine. L-Valine + 2-Oxoglutarate <=> 3-Methyl-2-oxobutanoic acid + L-Glutamate (R01214, EC 2.6.1.42). Catalysed by branched-chain amino acid aminotransferase: HH196_09490.
6) New starting compound: 2-Oxobutanoate => (S)-2-Aceto-2-hydroxybutanoate. Pyruvate + 2-Oxobutanoate <=> (S)-2-Aceto-2-hydroxybutanoate + CO2 (R08648, EC 2.2.1.6). Catalysed by acetolactate synthase I/II/III large subunit: HH196_11455; acetolactate synthase I/III small subunit: ilvN.
7) (S)-2-Aceto-2-hydroxybutanoate <=> (R)-3-Hydroxy-3-methyl-2-oxopentanoate (R05069, EC 1.1.1.86). Catalysed by ketol-acid reductoisomerase: ilvC.
8) (R)-3-Hydroxy-3-methyl-2-oxopentanoate => (R)-2,3-Dihydroxy-3-methylpentanoate. (R)-2,3-Dihydroxy-3-methylpentanoate + NADP+ <=> (R)-3-Hydroxy-3-methyl-2-oxopentanoate + NADPH + H+ (R05068, EC 1.1.1.86). Catalysed by ketol-acid reductoisomerase: ilvC.
9) (R)-2,3-Dihydroxy-3-methylpentanoate => (S)-3-Methyl-2-oxopentanoic acid. (R)-2,3-Dihydroxy-3-methylpentanoate <=> (S)-3-Methyl-2-oxopentanoic acid + H2O (R05070, EC 4.2.1.9). Catalysed by dihydroxy-acid dehydratase: ilvD.
10) (S)-3-Methyl-2-oxopentanoic acid <=> L-Isoleucine. L-Isoleucine + 2-Oxoglutarate <=> (S)-3-Methyl-2-oxopentanoic acid + L-Glutamate (R02199, EC 2.6.1.42). Catalysed by branched-chain amino acid aminotransferase: HH196_09490.

Lysine biosynthesis, succinyl-DAP pathway, aspartate => lysine (module M00016, complete in this genome)
1) L-Aspartate => 4-Phospho-L-aspartate. ATP + L-Aspartate <=> ADP + 4-Phospho-L-aspartate (R00480, EC 2.7.2.4). Catalysed by aspartate kinase: HH196_11325.
2) 4-Phospho-L-aspartate => L-Aspartate 4-semialdehyde. L-Aspartate 4-semialdehyde + Orthophosphate + NADP+ <=> 4-Phospho-L-aspartate + NADPH + H+ (R02291, EC 1.2.1.11). Catalysed by aspartate-semialdehyde dehydrogenase: asd (HH196_04235).
3) L-Aspartate 4-semialdehyde => (2S,4S)-4-Hydroxy-2,3,4,5-tetrahydrodipicolinate. L-Aspartate 4-semialdehyde + Pyruvate <=> (2S,4S)-4-Hydroxy-2,3,4,5-tetrahydrodipicolinate + H2O (R10147, EC 4.3.3.7). Catalysed by 4-hydroxy-tetrahydrodipicolinate synthase: HH196_05630.
4) (2S,4S)-4-Hydroxy-2,3,4,5-tetrahydrodipicolinate => 2,3,4,5-Tetrahydrodipicolinate. 2,3,4,5-Tetrahydrodipicolinate + NAD+ + H2O <=> (2S,4S)-4-Hydroxy-2,3,4,5-tetrahydrodipicolinate + NADH + H+ (R04198, EC 1.17.1.8). Catalysed by 4-hydroxy-tetrahydrodipicolinate reductase: dapB (HH196_10445). Alternatively: 2,3,4,5-Tetrahydrodipicolinate + NADP+ + H2O <=> (2S,4S)-4-Hydroxy-2,3,4,5-tetrahydrodipicolinate + NADPH + H+ (R04199, EC 1.17.1.8). Catalysed by 4-hydroxy-tetrahydrodipicolinate reductase: dapB.
5) 2,3,4,5-Tetrahydrodipicolinate => N-Succinyl-2-L-amino-6-oxoheptanedioate. Succinyl-CoA + 2,3,4,5-Tetrahydrodipicolinate + H2O <=> CoA + N-Succinyl-2-L-amino-6-oxoheptanedioate (R04365, EC 2.3.1.117). Catalysed by 2,3,4,5-tetrahydropyridine-2,6-dicarboxylate N-succinyltransferase: dapD (HH196_00425).
6) N-Succinyl-2-L-amino-6-oxoheptanedioate => N-Succinyl-LL-2,6-diaminoheptanedioate. N-Succinyl-LL-2,6-diaminoheptanedioate + 2-Oxoglutarate <=> N-Succinyl-2-L-amino-6-oxoheptanedioate + L-Glutamate (R04475, EC 2.6.1.17). Catalysed by acetylornithine/N-succinyldiaminopimelate aminotransferase: HH196_01430; N-succinyldiaminopimelate aminotransferase: dapC (HH196_00435).
7) N-Succinyl-LL-2,6-diaminoheptanedioate => LL-2,6-Diaminoheptanedioate. N-Succinyl-LL-2,6-diaminoheptanedioate + H2O <=> Succinate + LL-2,6-Diaminoheptanedioate (R02734, EC 3.5.1.18). Catalysed by succinyl-diaminopimelate desuccinylase: dapE (HH196_00420).
8) LL-2,6-Diaminoheptanedioate <=> meso-2,6-Diaminoheptanedioate (R02735, EC 5.1.1.7). Catalysed by diaminopimelate epimerase: dapF (HH196_09560).
9) meso-2,6-Diaminoheptanedioate => L-Lysine. meso-2,6-Diaminoheptanedioate <=> L-Lysine + CO2 (R00451, EC 4.1.1.20). Catalysed by diaminopimelate decarboxylase: lysA (HH196_09555).

Shikimate pathway, phosphoenolpyruvate + erythrose-4P => chorismate (module M00022, complete in this genome)
1) Phosphoenolpyruvate + D-Erythrose 4-phosphate => 2-Dehydro-3-deoxy-D-arabino-heptonate 7-phosphate. Phosphoenolpyruvate + D-Erythrose 4-phosphate + H2O <=> 2-Dehydro-3-deoxy-D-arabino-heptonate 7-phosphate + Orthophosphate (R01826, EC 2.5.1.54). Catalysed by 3-deoxy-7-phosphoheptulonate synthase: HH196_01655, HH196_04105.
2) 2-Dehydro-3-deoxy-D-arabino-heptonate 7-phosphate => 3-Dehydroquinate. 2-Dehydro-3-deoxy-D-arabino-heptonate 7-phosphate <=> 3-Dehydroquinate + Orthophosphate (R03083, EC 4.2.3.4). Catalysed by 3-dehydroquinate synthase: aroB (HH196_09910).
3) 3-Dehydroquinate => 3-Dehydroshikimate. 3-Dehydroquinate <=> 3-Dehydroshikimate + H2O (R03084, EC 4.2.1.10). Catalysed by 3-dehydroquinate dehydratase II: HH196_10125.
4) 3-Dehydroshikimate => Shikimate. Shikimate + NADP+ <=> 3-Dehydroshikimate + NADPH + H+ (R02413, EC 1.1.1.25). Catalysed by shikimate dehydrogenase: aroE (HH196_09095).
5) Shikimate => Shikimate 3-phosphate. ATP + Shikimate <=> ADP + Shikimate 3-phosphate (R02412, EC 2.7.1.71). Catalysed by shikimate kinase: aroK (HH196_09905).
6) Shikimate 3-phosphate => 5-O-(1-Carboxyvinyl)-3-phosphoshikimate. Phosphoenolpyruvate + Shikimate 3-phosphate <=> Orthophosphate + 5-O-(1-Carboxyvinyl)-3-phosphoshikimate (R03460, EC 2.5.1.19). Catalysed by 3-phosphoshikimate 1-carboxyvinyltransferase: aroA (HH196_02200); cyclohexadieny/prephenate dehydrogenase / 3-phosphoshikimate 1-carboxyvinyltransferase: HH196_06015.
7) 5-O-(1-Carboxyvinyl)-3-phosphoshikimate => Chorismate. 5-O-(1-Carboxyvinyl)-3-phosphoshikimate <=> Chorismate + Orthophosphate (R01714, EC 4.2.3.5). Catalysed by chorismate synthase: aroC (HH196_04330).

Histidine biosynthesis, PRPP => histidine (module M00026, complete in this genome)
1) 5-Phospho-alpha-D-ribose 1-diphosphate => 1-(5-Phospho-D-ribosyl)-ATP. 1-(5-Phospho-D-ribosyl)-ATP + Diphosphate <=> ATP + 5-Phospho-alpha-D-ribose 1-diphosphate (R01071, EC 2.4.2.17). Catalysed by ATP phosphoribosyltransferase: HH196_01215.
2) 1-(5-Phospho-D-ribosyl)-ATP => Phosphoribosyl-AMP. 1-(5-Phospho-D-ribosyl)-ATP + H2O <=> Phosphoribosyl-AMP + Diphosphate (R04035, EC 3.6.1.31). Catalysed by phosphoribosyl-ATP pyrophosphohydrolase: HH196_08805.
3) Phosphoribosyl-AMP => 5-(5-Phospho-D-ribosylaminoformimino)-1-(5-phosphoribosyl)-imidazole-4-carboxamide. Phosphoribosyl-AMP + H2O <=> 5-(5-Phospho-D-ribosylaminoformimino)-1-(5-phosphoribosyl)-imidazole-4-carboxamide (R04037, EC 3.5.4.19). Catalysed by phosphoribosyl-AMP cyclohydrolase: hisI (HH196_08810).
4) 5-(5-Phospho-D-ribosylaminoformimino)-1-(5-phosphoribosyl)-imidazole-4-carboxamide <=> N-(5'-Phospho-D-1'-ribulosylformimino)-5-amino-1-(5''-phospho-D-ribosyl)-4-imidazolecarboxamide (R04640, EC 5.3.1.16). Catalysed by phosphoribosylformimino-5-aminoimidazole carboxamide ribotide isomerase: hisA (HH196_08945).
5) N-(5'-Phospho-D-1'-ribulosylformimino)-5-amino-1-(5''-phospho-D-ribosyl)-4-imidazolecarboxamide => D-erythro-1-(Imidazol-4-yl)glycerol 3-phosphate. N-(5'-Phospho-D-1'-ribulosylformimino)-5-amino-1-(5''-phospho-D-ribosyl)-4-imidazolecarboxamide + L-Glutamine <=> D-erythro-1-(Imidazol-4-yl)glycerol 3-phosphate + 1-(5'-Phosphoribosyl)-5-amino-4-imidazolecarboxamide + L-Glutamate (R04558, EC 4.3.2.10). Catalysed by imidazole glycerol-phosphate synthase subunit HisF: hisF (HH196_08940); imidazole glycerol-phosphate synthase subunit HisH: hisH (HH196_08950), hisH (HH196_10880).
6) D-erythro-1-(Imidazol-4-yl)glycerol 3-phosphate => 3-(Imidazol-4-yl)-2-oxopropyl phosphate. D-erythro-1-(Imidazol-4-yl)glycerol 3-phosphate <=> 3-(Imidazol-4-yl)-2-oxopropyl phosphate + H2O (R03457, EC 4.2.1.19). Catalysed by imidazoleglycerol-phosphate dehydratase: hisB (HH196_08955).
7) 3-(Imidazol-4-yl)-2-oxopropyl phosphate => L-Histidinol phosphate. L-Histidinol phosphate + 2-Oxoglutarate <=> 3-(Imidazol-4-yl)-2-oxopropyl phosphate + L-Glutamate (R03243, EC 2.6.1.9). Catalysed by histidinol-phosphate aminotransferase: HH196_03860, HH196_06020.
8) L-Histidinol phosphate => L-Histidinol. Reaction R03013.
9) L-Histidinol => L-Histidinal. L-Histidinol + NAD+ <=> L-Histidinal + NADH + H+ (R03012, EC 1.1.1.23). Catalysed by histidinol dehydrogenase: hisD (HH196_01220).
10) L-Histidinal => L-Histidine. L-Histidinal + H2O + NAD+ <=> L-Histidine + NADH + H+ (R01163, EC 1.1.1.23). Catalysed by histidinol dehydrogenase: hisD.

Tryptophan biosynthesis, chorismate => tryptophan (module M00023, complete in this genome)
1) Chorismate => Anthranilate. Chorismate + Ammonia <=> Anthranilate + Pyruvate + H2O (R00985, EC 4.1.3.27). Catalysed by anthranilate synthase component I: HH196_03550; anthranilate synthase component II: HH196_03555. Alternatively: Chorismate + L-Glutamine <=> Anthranilate + Pyruvate + L-Glutamate (R00986, EC 4.1.3.27). Catalysed by anthranilate synthase component I: HH196_03550; anthranilate synthase component II: HH196_03555.
2) Anthranilate => N-(5-Phospho-D-ribosyl)anthranilate. N-(5-Phospho-D-ribosyl)anthranilate + Diphosphate <=> Anthranilate + 5-Phospho-alpha-D-ribose 1-diphosphate (R01073, EC 2.4.2.18). Catalysed by anthranilate phosphoribosyltransferase: trpD (HH196_06600).
3) N-(5-Phospho-D-ribosyl)anthranilate <=> 1-(2-Carboxyphenylamino)-1-deoxy-D-ribulose 5-phosphate (R03509, EC 5.3.1.24). Catalysed by phosphoribosylanthranilate isomerase: HH196_04215.
4) 1-(2-Carboxyphenylamino)-1-deoxy-D-ribulose 5-phosphate => Indoleglycerol phosphate. 1-(2-Carboxyphenylamino)-1-deoxy-D-ribulose 5-phosphate <=> Indoleglycerol phosphate + CO2 + H2O (R03508, EC 4.1.1.48). Catalysed by indole-3-glycerol phosphate synthase: trpC (HH196_06595).
5) Indoleglycerol phosphate => L-Tryptophan. L-Serine + Indoleglycerol phosphate <=> L-Tryptophan + D-Glyceraldehyde 3-phosphate + H2O (R02722, EC 4.2.1.20). Catalysed by tryptophan synthase alpha chain: HH196_04205; tryptophan synthase beta chain: trpB (HH196_04210).

Ornithine biosynthesis, glutamate => ornithine (module M00028, complete in this genome)
1) L-Glutamate => N-Acetyl-L-glutamate. Acetyl-CoA + L-Glutamate <=> CoA + N-Acetyl-L-glutamate (R00259, EC 2.3.1.1). Catalysed by glutamate N-acetyltransferase / amino-acid N-acetyltransferase: argJ (HH196_05775); amino-acid N-acetyltransferase: argA (HH196_09440).
2) N-Acetyl-L-glutamate => N-Acetyl-L-glutamate 5-phosphate. ATP + N-Acetyl-L-glutamate <=> ADP + N-Acetyl-L-glutamate 5-phosphate (R02649, EC 2.7.2.8). Catalysed by acetylglutamate kinase: argB (HH196_08735).
3) N-Acetyl-L-glutamate 5-phosphate => N-Acetyl-L-glutamate 5-semialdehyde. N-Acetyl-L-glutamate 5-semialdehyde + Orthophosphate + NADP+ <=> N-Acetyl-L-glutamate 5-phosphate + NADPH + H+ (R03443, EC 1.2.1.38). Catalysed by N-acetyl-gamma-glutamyl-phosphate reductase: HH196_07630.
4) N-Acetyl-L-glutamate 5-semialdehyde => N-Acetylornithine. N-Acetylornithine + 2-Oxoglutarate <=> N-Acetyl-L-glutamate 5-semialdehyde + L-Glutamate (R02283, EC 2.6.1.11). Catalysed by acetylornithine/N-succinyldiaminopimelate aminotransferase: HH196_01430.
5) N-Acetylornithine => L-Ornithine. N-Acetylornithine + H2O <=> Acetate + L-Ornithine (R00669, EC 3.5.1.16). Catalysed by acetylornithine deacetylase: argE (HH196_09445). Alternatively: N-Acetylornithine + L-Glutamate <=> L-Ornithine + N-Acetyl-L-glutamate (R02282, EC 2.3.1.35). Catalysed by glutamate N-acetyltransferase / amino-acid N-acetyltransferase: argJ.

Glycolysis, core module involving three-carbon compounds (module M00002, complete in this genome)
1) Glycerone phosphate <=> D-Glyceraldehyde 3-phosphate. D-Glyceraldehyde 3-phosphate <=> Glycerone phosphate (R01015, EC 5.3.1.1). Catalysed by triosephosphate isomerase (TIM): HH196_04695.
2) D-Glyceraldehyde 3-phosphate <=> 3-Phospho-D-glyceroyl phosphate. D-Glyceraldehyde 3-phosphate + Orthophosphate + NAD+ <=> 3-Phospho-D-glyceroyl phosphate + NADH + H+ (R01061, EC 1.2.1.12). Catalysed by glyceraldehyde 3-phosphate dehydrogenase (phosphorylating): HH196_03945, gap (HH196_04950).
3) 3-Phospho-D-glyceroyl phosphate <=> 3-Phospho-D-glycerate. ATP + 3-Phospho-D-glycerate <=> ADP + 3-Phospho-D-glyceroyl phosphate (R01512, EC 2.7.2.3). Catalysed by phosphoglycerate kinase: HH196_09690.
4) 3-Phospho-D-glycerate <=> 2-Phospho-D-glycerate. 2-Phospho-D-glycerate <=> 3-Phospho-D-glycerate (R01518, EC 5.4.2.12). Catalysed by 2,3-bisphosphoglycerate-independent phosphoglycerate mutase: HH196_08760.
5) 2-Phospho-D-glycerate <=> Phosphoenolpyruvate. 2-Phospho-D-glycerate <=> Phosphoenolpyruvate + H2O (R00658, EC 4.2.1.11). Catalysed by enolase 1/2/3: eno (HH196_11255).
6) Phosphoenolpyruvate => Pyruvate. ATP + Pyruvate <=> ADP + Phosphoenolpyruvate (R00200, EC 2.7.1.40). Catalysed by pyruvate kinase: pyk (HH196_04955).

Threonine biosynthesis, aspartate => homoserine => threonine (module M00018, complete in this genome)
1) L-Aspartate => 4-Phospho-L-aspartate. Reaction R00480 (HH196_11325), as in step 1 of module M00016.
2) 4-Phospho-L-aspartate => L-Aspartate 4-semialdehyde. Reaction R02291 (asd), as in step 2 of module M00016.
3) L-Aspartate 4-semialdehyde => L-Homoserine. L-Homoserine + NAD+ <=> L-Aspartate 4-semialdehyde + NADH + H+ (R01773, EC 1.1.1.3). Catalysed by homoserine dehydrogenase: HH196_10535. Alternatively: L-Homoserine + NADP+ <=> L-Aspartate 4-semialdehyde + NADPH + H+ (R01775, EC 1.1.1.3). Catalysed by homoserine dehydrogenase: HH196_10535.
4) L-Homoserine => O-Phospho-L-homoserine. ATP + L-Homoserine <=> ADP + O-Phospho-L-homoserine (R01771, EC 2.7.1.39). Catalysed by phosphoserine / homoserine phosphotransferase: thrH (HH196_01595).
5) O-Phospho-L-homoserine => L-Threonine. O-Phospho-L-homoserine + H2O <=> L-Threonine + Orthophosphate (R01466, EC 4.2.3.1). Catalysed by threonine synthase: HH196_10540.

Pentose phosphate pathway, non-oxidative phase, fructose-6P => ribose-5P (module M00007, complete in this genome)
1) D-Fructose 6-phosphate + D-Glyceraldehyde 3-phosphate <=> D-Erythrose 4-phosphate + D-Xylulose 5-phosphate (R01067, EC 2.2.1.1). Catalysed by transketolase: tkt (HH196_04065), tkt (HH196_09680).
2) D-Erythrose 4-phosphate + D-Fructose 6-phosphate <=> Sedoheptulose 7-phosphate + D-Glyceraldehyde 3-phosphate. Sedoheptulose 7-phosphate + D-Glyceraldehyde 3-phosphate <=> D-Erythrose 4-phosphate + D-Fructose 6-phosphate (R08575, EC 2.2.1.2). Catalysed by transaldolase: tal (HH196_05365).
3) Sedoheptulose 7-phosphate + D-Glyceraldehyde 3-phosphate <=> D-Ribose 5-phosphate + D-Xylulose 5-phosphate (R01641, EC 2.2.1.1). Catalysed by transketolase: tkt.
4) D-Xylulose 5-phosphate <=> D-Ribulose 5-phosphate. D-Ribulose 5-phosphate <=> D-Xylulose 5-phosphate (R01529, EC 5.1.3.1). Catalysed by ribulose-phosphate 3-epimerase: rpe (HH196_06610).
5) D-Ribulose 5-phosphate <=> D-Ribose 5-phosphate. D-Ribose 5-phosphate <=> D-Ribulose 5-phosphate (R01056, EC 5.3.1.6). Catalysed by ribose 5-phosphate isomerase A: rpiA (HH196_08075).

Serine biosynthesis, glycerate-3P => serine (module M00020, complete in this genome)
1) 3-Phospho-D-glycerate <=> 3-Phosphonooxypyruvate. 3-Phospho-D-glycerate + NAD+ <=> 3-Phosphonooxypyruvate + NADH + H+ (R01513, EC 1.1.1.95). Catalysed by D-3-phosphoglycerate dehydrogenase / 2-oxoglutarate reductase: serA (HH196_09795), HH196_10350.
2) 3-Phosphonooxypyruvate <=> O-Phospho-L-serine. O-Phospho-L-serine + 2-Oxoglutarate <=> 3-Phosphonooxypyruvate + L-Glutamate (R04173, EC 2.6.1.52). Catalysed by phosphoserine aminotransferase: serC (HH196_06030).
3) O-Phospho-L-serine => L-Serine. O-Phospho-L-serine + H2O <=> L-Serine + Orthophosphate (R00582, EC 3.1.3.3). Catalysed by phosphoserine phosphatase: serB (HH196_00235); phosphoserine / homoserine phosphotransferase: thrH.

Citrate cycle, first carbon oxidation, oxaloacetate => 2-oxoglutarate (module M00010, complete in this genome)
1) Oxaloacetate + Acetyl-CoA => Citrate. Citrate + CoA <=> Acetyl-CoA + H2O + Oxaloacetate (R00351, EC 2.3.3.1, 2.3.3.5). Catalysed by citrate synthase: gltA (HH196_05045); 2-methylcitrate synthase: prpC (HH196_01620).
2) Citrate => Isocitrate. Citrate <=> cis-Aconitate + H2O (R01325, EC 4.2.1.3). Catalysed by aconitate hydratase 2 / 2-methylisocitrate dehydratase: acnB (HH196_03690). Then: Isocitrate <=> cis-Aconitate + H2O (R01900, EC 4.2.1.3). Catalysed by aconitate hydratase 2 / 2-methylisocitrate dehydratase: acnB. Alternatively: Citrate <=> Isocitrate (R01324, EC 4.2.1.3). Catalysed by aconitate hydratase 2 / 2-methylisocitrate dehydratase: acnB.
3) Isocitrate => 2-Oxoglutarate. Isocitrate + NADP+ <=> Oxalosuccinate + NADPH + H+ (R01899, EC 1.1.1.42). Catalysed by isocitrate dehydrogenase: HH196_05120. Then: Oxalosuccinate <=> 2-Oxoglutarate + CO2 (R00268, EC 1.1.1.42). Catalysed by isocitrate dehydrogenase: HH196_05120. Alternatively: Isocitrate + NADP+ <=> 2-Oxoglutarate + CO2 + NADPH + H+ (R00267, EC 1.1.1.42). Catalysed by isocitrate dehydrogenase: HH196_05120.

Proline biosynthesis, glutamate => proline (module M00015, complete in this genome)
1) L-Glutamate => L-Glutamyl 5-phosphate. ATP + L-Glutamate <=> ADP + L-Glutamyl 5-phosphate (R00239, EC 2.7.2.11). Catalysed by glutamate 5-kinase: HH196_07150.
2) L-Glutamyl 5-phosphate => L-Glutamate 5-semialdehyde. L-Glutamate 5-semialdehyde + Orthophosphate + NADP+ <=> L-Glutamyl 5-phosphate + NADPH + H+ (R03313, EC 1.2.1.41). Catalysed by glutamate-5-semialdehyde dehydrogenase: HH196_00055.
3) L-Glutamate 5-semialdehyde => (S)-1-Pyrroline-5-carboxylate. L-Glutamate 5-semialdehyde <=> (S)-1-Pyrroline-5-carboxylate + H2O (R03314). Non-enzymatic.
4) (S)-1-Pyrroline-5-carboxylate => L-Proline. L-Proline + NADP+ <=> (S)-1-Pyrroline-5-carboxylate + NADPH + H+ (R01251, EC 1.5.1.2). Catalysed by pyrroline-5-carboxylate reductase: HH196_09615.

Arginine biosynthesis, ornithine => arginine (module M00844, complete in this genome)
1) Carbamoyl phosphate + L-Ornithine => L-Citrulline. Carbamoyl phosphate + L-Ornithine <=> Orthophosphate + L-Citrulline (R01398, EC 2.1.3.3). Catalysed by ornithine carbamoyltransferase: argF (HH196_01425).
2) L-Citrulline + L-Aspartate => N-(L-Arginino)succinate. ATP + L-Citrulline + L-Aspartate <=> AMP + Diphosphate + N-(L-Arginino)succinate (R01954, EC 6.3.4.5). Catalysed by argininosuccinate synthase: HH196_01445.
3) N-(L-Arginino)succinate => L-Arginine + Fumarate. N-(L-Arginino)succinate <=> Fumarate + L-Arginine (R01086, EC 4.3.2.1). Catalysed by argininosuccinate lyase: argH (HH196_07930).

Methionine biosynthesis, aspartate => homoserine => methionine (module M00017, partly present)
1) L-Aspartate => 4-Phospho-L-aspartate. Reaction R00480 (HH196_11325), as in step 1 of module M00016.
2) 4-Phospho-L-aspartate => L-Aspartate 4-semialdehyde. Reaction R02291 (asd), as in step 2 of module M00016.
3) L-Aspartate 4-semialdehyde => L-Homoserine. Reaction R01773 (HH196_10535), as in step 3 of module M00018. Alternatively: Reaction R01775 (HH196_10535), as in step 3 of module M00018.
4) L-Homoserine => O-Succinyl-L-homoserine. Succinyl-CoA + L-Homoserine <=> CoA + O-Succinyl-L-homoserine (R01777, EC 2.3.1.46). Catalysed by homoserine O-acetyltransferase/O-succinyltransferase: HH196_09600.
5) O-Succinyl-L-homoserine => L-Cystathionine. Reaction R03260.
6) From the product of step 3: L-Homoserine => O-Phospho-L-homoserine. Reaction R01771 (thrH), as in step 4 of module M00018.
7) O-Phospho-L-homoserine => L-Cystathionine. Reaction R13363.
8) L-Cystathionine => L-Homocysteine. L-Cystathionine + H2O <=> L-Homocysteine + Ammonia + Pyruvate (R01286, EC 4.4.1.13). Catalysed by cysteine-S-conjugate beta-lyase: HH196_11115.
9) L-Homocysteine => L-Methionine. 5-Methyltetrahydrofolate + L-Homocysteine <=> Tetrahydrofolate + L-Methionine (R00946, EC 2.1.1.13). Catalysed by 5-methyltetrahydrofolate--homocysteine methyltransferase: metH (HH196_05115).

Isoleucine biosynthesis, pyruvate => 2-oxobutanoate (module M00535, partly present)
1) Pyruvate => (R)-2-Methylmalate. Reaction R07399.
2) (R)-2-Methylmalate => 2-Methylmaleate. (R)-2-Methylmalate <=> 2-Methylmaleate + H2O (R03896, EC 4.2.1.35). Catalysed by 3-isopropylmalate/(R)-2-methylmalate dehydratase large subunit: leuC (HH196_04250); 3-isopropylmalate/(R)-2-methylmalate dehydratase small subunit: leuD (HH196_04245).
3) 2-Methylmaleate => D-erythro-3-Methylmalate. 2-Methylmaleate + H2O <=> D-erythro-3-Methylmalate (R03898, EC 4.2.1.35). Catalysed by 3-isopropylmalate/(R)-2-methylmalate dehydratase large subunit: leuC; 3-isopropylmalate/(R)-2-methylmalate dehydratase small subunit: leuD.
4) D-erythro-3-Methylmalate => 2-Oxobutanoate. 2-Oxobutanoate + CO2 + NADH + H+ <=> D-erythro-3-Methylmalate + NAD+ (R00994, EC 1.1.1.85). Catalysed by 3-isopropylmalate dehydrogenase: leuB (HH196_04240).

Formaldehyde assimilation, ribulose monophosphate pathway (module M00345, partly present)
1) D-Ribulose 5-phosphate + Formaldehyde <=> D-arabino-Hex-3-ulose 6-phosphate. Reaction R05338.
2) D-arabino-Hex-3-ulose 6-phosphate <=> D-Fructose 6-phosphate. Reaction R05339.
3) D-Fructose 6-phosphate <=> D-Fructose 1,6-bisphosphate. ATP + D-Fructose 6-phosphate <=> ADP + D-Fructose 1,6-bisphosphate (R00756, EC 2.7.1.11). Catalysed by 6-phosphofructokinase 1: pfkA (HH196_09380).
4) D-Fructose 1,6-bisphosphate <=> D-Glyceraldehyde 3-phosphate. D-Fructose 1,6-bisphosphate <=> Glycerone phosphate + D-Glyceraldehyde 3-phosphate (R01068, EC 4.1.2.13). Catalysed by fructose-bisphosphate aldolase, class II: HH196_04055, HH196_09695.

Further reactions
  N-Acetyl-L-citrulline => L-Citrulline. N-Acetyl-L-citrulline + H2O <=> Acetate + L-Citrulline (R09107, EC 3.5.1.16). Catalysed by acetylornithine deacetylase: argE.
  L-Threonine => 2-Oxobutanoate. L-Threonine <=> 2-Oxobutanoate + Ammonia (R00996, EC 4.3.1.19). Catalysed by threonine dehydratase: ilvA (HH196_08080).
  L-Methionine => S-Adenosyl-L-methionine. Orthophosphate + Diphosphate + S-Adenosyl-L-methionine <=> ATP + L-Methionine + H2O (R00177, EC 2.5.1.6). Catalysed by S-adenosylmethionine synthetase: HH196_09675.
  S-Adenosyl-L-homocysteine => S-Ribosyl-L-homocysteine. S-Adenosyl-L-homocysteine + H2O <=> S-Ribosyl-L-homocysteine + Adenine (R00194, EC 3.2.2.9). Catalysed by adenosylhomocysteine nucleosidase: mtnN (HH196_03210).
  Prephenate => Phenylpyruvate. Prephenate <=> Phenylpyruvate + H2O + CO2 (R01373, EC 4.2.1.51). Catalysed by prephenate dehydratase: HH196_04810.
  Phenylpyruvate => L-Phenylalanine. L-Phenylalanine + 2-Oxoglutarate <=> Phenylpyruvate + L-Glutamate (R00694, EC 2.6.1.1, 2.6.1.9). Catalysed by aspartate aminotransferase: HH196_02790; histidinol-phosphate aminotransferase: HH196_03860, HH196_06020.
  Prephenate => 3-(4-Hydroxyphenyl)pyruvate. Prephenate + NAD+ <=> 3-(4-Hydroxyphenyl)pyruvate + CO2 + NADH + H+ (R01728, EC 1.3.1.12). Catalysed by cyclohexadieny/prephenate dehydrogenase / 3-phosphoshikimate 1-carboxyvinyltransferase: HH196_06015.
  3-(4-Hydroxyphenyl)pyruvate => L-Tyrosine. L-Tyrosine + 2-Oxoglutarate <=> 3-(4-Hydroxyphenyl)pyruvate + L-Glutamate (R00734, EC 2.6.1.1, 2.6.1.9). Catalysed by aspartate aminotransferase: HH196_02790; histidinol-phosphate aminotransferase: HH196_03860, HH196_06020.
  L-Arogenate => L-Tyrosine. L-Arogenate + NAD+ <=> L-Tyrosine + CO2 + NADH + H+ (R00732, EC 1.3.1.43). Catalysed by cyclohexadieny/prephenate dehydrogenase / 3-phosphoshikimate 1-carboxyvinyltransferase: HH196_06015.
  L-Arogenate => L-Phenylalanine. L-Arogenate <=> L-Phenylalanine + H2O + CO2 (R00691, EC 4.2.1.51). Catalysed by prephenate dehydratase: HH196_04810.
  L-Serine => O-Acetyl-L-serine. L-Serine + Acetyl-CoA <=> O-Acetyl-L-serine + CoA (R00586, EC 2.3.1.30). Catalysed by serine O-acetyltransferase: cysE (HH196_10440).
  D-Ribose 5-phosphate => 5-Phospho-alpha-D-ribose 1-diphosphate. ATP + D-Ribose 5-phosphate <=> AMP + 5-Phospho-alpha-D-ribose 1-diphosphate (R01049, EC 2.7.6.1). Catalysed by ribose-phosphate pyrophosphokinase: HH196_00275, HH196_01390.
  3-Methyl-2-oxobutanoic acid => alpha-Isopropylmalate. alpha-Isopropylmalate + CoA <=> Acetyl-CoA + 3-Methyl-2-oxobutanoic acid + H2O (R01213, EC 2.3.3.13). Catalysed by 2-isopropylmalate synthase: leuA (HH196_03580), HH196_11120.
  alpha-Isopropylmalate => (2R,3S)-3-Isopropylmalate. (2R,3S)-3-Isopropylmalate <=> alpha-Isopropylmalate (R10170, EC 4.2.1.33). Catalysed by 3-isopropylmalate/(R)-2-methylmalate dehydratase large subunit: leuC; 3-isopropylmalate/(R)-2-methylmalate dehydratase small subunit: leuD.
  (2R,3S)-3-Isopropylmalate => 4-Methyl-2-oxopentanoate. (2R,3S)-3-Isopropylmalate + NAD+ <=> 4-Methyl-2-oxopentanoate + CO2 + NADH + H+ (R10052, EC 1.1.1.85). Catalysed by 3-isopropylmalate dehydrogenase: leuB.
  L-Aspartate <=> Oxaloacetate. L-Aspartate + 2-Oxoglutarate <=> Oxaloacetate + L-Glutamate (R00355, EC 2.6.1.1). Catalysed by aspartate aminotransferase: HH196_02790.
  L-Glutamate => L-Glutamine. ATP + L-Glutamate + Ammonia <=> ADP + Orthophosphate + L-Glutamine (R00253, EC 6.3.1.2). Catalysed by glutamine synthetase: glnA (HH196_07555).
  L-Glutamine => L-Glutamate. 2 L-Glutamate + NADP+ <=> L-Glutamine + 2-Oxoglutarate + NADPH + H+ (R00114, EC 1.4.1.13). Catalysed by glutamate synthase (NADPH) large chain: gltB (HH196_09915); glutamate synthase (NADPH) small chain: HH196_09920.
  Glycine <=> L-Serine. 5,10-Methylenetetrahydrofolate + Glycine + H2O <=> Tetrahydrofolate + L-Serine (R00945, EC 2.1.2.1). Catalysed by glycine hydroxymethyltransferase: HH196_10040.
  L-Serine => Pyruvate. L-Serine <=> Pyruvate + Ammonia (R00220, EC 4.3.1.19). Catalysed by threonine dehydratase: ilvA.
  2-Oxoglutarate <=> L-Glutamate. L-Alanine + 2-Oxoglutarate <=> Pyruvate + L-Glutamate (R00258, EC 2.6.1.2). Catalysed by alanine-synthesizing transaminase: HH196_02335.
  (S)-1-Pyrroline-5-carboxylate => L-Proline. L-Proline + NAD+ <=> (S)-1-Pyrroline-5-carboxylate + NADH + H+ (R01248, EC 1.5.1.2). Catalysed by pyrroline-5-carboxylate reductase: HH196_09615.
  O-Acetyl-L-serine => S-Sulfo-L-cysteine. O-Acetyl-L-serine + Thiosulfate <=> S-Sulfo-L-cysteine + Acetate (R03132, EC 2.5.1.144). Catalysed by S-sulfo-L-cysteine synthase (O-acetyl-L-serine-dependent): cysM (HH196_00855).
  L-Histidinol => L-Histidine. L-Histidinol + 2 NAD+ + H2O <=> L-Histidine + 2 NADH + 2 H+ (R01158, EC 1.1.1.23). Catalysed by histidinol dehydrogenase: hisD.
  L-Leucine <=> 4-Methyl-2-oxopentanoate. L-Leucine + 2-Oxoglutarate <=> 4-Methyl-2-oxopentanoate + L-Glutamate (R01090, EC 2.6.1.42). Catalysed by branched-chain amino acid aminotransferase: HH196_09490.

Modules complete in this genome
  Valine/isoleucine biosynthesis, pyruvate => valine / 2-oxobutanoate => isoleucine (M00019)
  Serine biosynthesis, glycerate-3P => serine (M00020)
  Shikimate pathway, phosphoenolpyruvate + erythrose-4P => chorismate (M00022)
  Tryptophan biosynthesis, chorismate => tryptophan (M00023)
  Histidine biosynthesis, PRPP => histidine (M00026)
  Ornithine biosynthesis, glutamate => ornithine (M00028)
  Citrate cycle, first carbon oxidation, oxaloacetate => 2-oxoglutarate (M00010)
  Glycolysis, core module involving three-carbon compounds (M00002)
  PRPP biosynthesis, ribose-5P => PRPP (M00005)
  Pentose phosphate pathway, non-oxidative phase, fructose-6P => ribose-5P (M00007)
  Proline biosynthesis, glutamate => proline (M00015)
  Lysine biosynthesis, succinyl-DAP pathway, aspartate => lysine (M00016)
  Threonine biosynthesis, aspartate => homoserine => threonine (M00018)
  Isoleucine biosynthesis, threonine => 2-oxobutanoate => isoleucine (M00570)
  Leucine biosynthesis, 2-oxoisovalerate => 2-oxoisocaproate (M00432)
  Arginine biosynthesis, ornithine => arginine (M00844)
